Glucosinolate biosynthesis in Thermoproteus uzoniensis (strain 768-20)
Subsystem of Path2Models BMID000000140324, a genome-scale metabolic model of Thermoproteus uzoniensis (strain 768-20). It holds 3 reactions and 1 gene.
The model assigns no subsystems; reactions are grouped by the KEGG pathway of their KEGG reaction, so a group may be only a fragment of its pathway. Arrows are two-way because the pipeline did not curate directions.

reaction | equation | compartment | EC | gene rule | PMID
L-Valine:2-oxoglutarate aminotransferase | 3-methyl-2-oxobutanoate + L-glutamate <-> L-valine zwitterion + 2-oxoglutarate | intracellular | 2.6.1.42, 2.6.1.6 | TUZN_RS06250 [TUZN_1299] | -
L-Isoleucine:2-oxoglutarate aminotransferase | 2-oxoglutarate + L-isoleucine zwitterion <-> (S)-3-methyl-2-oxovalerate + L-glutamate | intracellular | 2.6.1.42, 2.6.1.67 | TUZN_RS06250 [TUZN_1299] | -
L-Leucine:2-oxoglutarate aminotransferase | 4-methyl-2-oxopentanoate + L-glutamate <-> L-leucine zwitterion + 2-oxoglutarate | intracellular | 2.6.1.42, 2.6.1.6, 2.6.1.67 | TUZN_RS06250 [TUZN_1299] | -